Biosynthesis of nucleotide sugars - Mycoplasmopsis citelli
KEGG pathway mcit01250
Organism: Mycoplasmopsis citelli (Prokaryotes > Bacteria > Mycoplasmatota > Mycoplasmopsis)
Derived from the reference map by orthology, which does not show that the pathway is active here.
Only part of this genome's gene assignments is listed here.
Class: Pathway map

[Reactions]
  D-Fructose 6-phosphate <=> D-Mannose 6-phosphate. D-Mannose 6-phosphate <=> D-Fructose 6-phosphate (R00772, EC 5.3.1.8). Catalysed by mannose-6-phosphate isomerase: gmuF (NCTC10181_00933).
  alpha-D-Glucose => alpha-D-Glucose 6-phosphate. ATP + alpha-D-Glucose <=> ADP + alpha-D-Glucose 6-phosphate (R01786, EC 2.7.1.2). Catalysed by glucokinase: glcK (NCTC10181_00441).
